A KEGG organism pathway
Organism: Bordetella sp. J329 (Prokaryotes > Bacteria > Betaproteobacteria > Bordetella)
Projected from a reference pathway through KEGG orthologs, so not all of it need apply to this organism.

## Reaction sequence 1
(1) L-Glutamate => N-Acetyl-L-glutamate. Acetyl-CoA + L-Glutamate <=> CoA + N-Acetyl-L-glutamate (R00259, EC 2.3.1.1). Catalysed by glutamate N-acetyltransferase / amino-acid N-acetyltransferase: CBF45_00625; amino-acid N-acetyltransferase: CBF45_11010.
(2) N-Acetyl-L-glutamate => N-Acetyl-L-glutamate 5-phosphate. ATP + N-Acetyl-L-glutamate <=> ADP + N-Acetyl-L-glutamate 5-phosphate (R02649, EC 2.7.2.8). Catalysed by acetylglutamate kinase: CBF45_01070.
(3) N-Acetyl-L-glutamate 5-phosphate => N-Acetyl-L-glutamate 5-semialdehyde. N-Acetyl-L-glutamate 5-semialdehyde + Orthophosphate + NADP+ <=> N-Acetyl-L-glutamate 5-phosphate + NADPH + H+ (R03443, EC 1.2.1.38). Catalysed by N-acetyl-gamma-glutamyl-phosphate reductase: CBF45_00805.
(4) N-Acetyl-L-glutamate 5-semialdehyde => N-Acetylornithine. N-Acetylornithine + 2-Oxoglutarate <=> N-Acetyl-L-glutamate 5-semialdehyde + L-Glutamate (R02283, EC 2.6.1.11). Catalysed by acetylornithine/N-succinyldiaminopimelate aminotransferase: CBF45_00240.
(5) N-Acetylornithine <=> L-Ornithine. N-Acetylornithine + L-Glutamate <=> L-Ornithine + N-Acetyl-L-glutamate (R02282, EC 2.3.1.35). Catalysed by glutamate N-acetyltransferase / amino-acid N-acetyltransferase: CBF45_00625.

## Reaction sequence 2
(1) Carbamoyl phosphate + L-Ornithine => L-Citrulline. Carbamoyl phosphate + L-Ornithine <=> Orthophosphate + L-Citrulline (R01398, EC 2.1.3.3). Catalysed by ornithine carbamoyltransferase: CBF45_09025.
(2) L-Citrulline + L-Aspartate => N-(L-Arginino)succinate. ATP + L-Citrulline + L-Aspartate <=> AMP + Diphosphate + N-(L-Arginino)succinate (R01954, EC 6.3.4.5). Catalysed by argininosuccinate synthase: CBF45_05810.
(3) N-(L-Arginino)succinate => L-Arginine + Fumarate. N-(L-Arginino)succinate <=> Fumarate + L-Arginine (R01086, EC 4.3.2.1). Catalysed by argininosuccinate lyase: CBF45_08915.

## Reaction sequence 3 (genes listed for only part of it)
(1) Ammonia => L-Glutamine. ATP + L-Glutamate + Ammonia <=> ADP + Orthophosphate + L-Glutamine (R00253, EC 6.3.1.2). Catalysed by glutamine synthetase: CBF45_02350.
(2) L-Glutamine => Carbamoyl phosphate. 2 ATP + L-Glutamine + HCO3- + H2O <=> 2 ADP + Orthophosphate + L-Glutamate + Carbamoyl phosphate (R00575, EC 6.3.5.5). Catalysed by carbamoyl-phosphate synthase large subunit: carB (CBF45_11460); carbamoyl-phosphate synthase small subunit: CBF45_11465.
(3) Carbamoyl phosphate => L-Citrulline. Reaction R01398 (CBF45_09025), as in step 1 of reaction sequence 2.
(4) L-Citrulline => N-(L-Arginino)succinate. Reaction R01954 (CBF45_05810), as in step 2 of reaction sequence 2.
(5) N-(L-Arginino)succinate => L-Arginine. Reaction R01086 (CBF45_08915), as in step 3 of reaction sequence 2.
(6) L-Arginine => CO2 + Ammonia. Reaction R13308. No gene is listed for this step.

## Further reactions
* L-Glutamate <=> Ammonia. L-Glutamate + NAD+ + H2O <=> 2-Oxoglutarate + Ammonia + NADH + H+ (R00243, EC 1.4.1.3). Catalysed by glutamate dehydrogenase (NAD(P)+): CBF45_08590.
* L-Glutamate <=> Ammonia. L-Glutamate + NADP+ + H2O <=> 2-Oxoglutarate + Ammonia + NADPH + H+ (R00248, EC 1.4.1.3, 1.4.1.4). Catalysed by glutamate dehydrogenase (NAD(P)+): CBF45_08590; glutamate dehydrogenase (NADP+): CBF45_15090.
* L-Glutamine => Ammonia. L-Glutamine + H2O <=> L-Glutamate + Ammonia (R00256, EC 3.5.1.2, 6.3.5.5). Catalysed by glutaminase: CBF45_07750; carbamoyl-phosphate synthase large subunit: carB; carbamoyl-phosphate synthase small subunit: CBF45_11465.
* Urea <=> Urea-1-carboxylate. ATP + Urea + HCO3- <=> ADP + Orthophosphate + Urea-1-carboxylate (R00774, EC 6.3.4.6). Catalysed by urea/guanidine carboxylase: CBF45_12835.
* Urea-1-carboxylate => CO2. Urea-1-carboxylate + H2O <=> 2 CO2 + 2 Ammonia (R00005, EC 3.5.1.54). Catalysed by allophanate hydrolase: CBF45_12840.
* 2-Oxoglutarate => L-Glutamate. L-Alanine + 2-Oxoglutarate <=> Pyruvate + L-Glutamate (R00258, EC 2.6.1.2). Catalysed by alanine-synthesizing transaminase: CBF45_14725.

The pathway described above: Arginine biosynthesis - Bordetella sp. J329
KEGG pathway boj00220
Class: Metabolism > Amino acid metabolism

## Modules complete in this genome
* Ornithine biosynthesis, glutamate => ornithine (M00028)
* Arginine biosynthesis, ornithine => arginine (M00844)
